Cyanoamino acid metabolism in Mycobacterium chubuense (strain NBB4)
Subsystem of Path2Models BMID000000142728, a genome-scale metabolic model of Mycobacterium chubuense (strain NBB4). It holds 4 reactions and 7 genes.
The model assigns no subsystems; reactions are grouped by the KEGG pathway of their KEGG reaction, so a group may be only a fragment of its pathway. Arrows are two-way because the pipeline did not curate directions.

1. 5,10-Methylenetetrahydrofolate:glycine hydroxymethyltransferase (MNXR2619_i), EC 2.1.2.1
   (6R)-5,10-methylenetetrahydrofolate + H2O + glycine ⇌ L-serine + (6S)-5,6,7,8-tetrahydrofolate  (intracellular)
   Genes: Mycch_4068 or Mycch_3214

2. Formamide amidohydrolase (MNXR2273_i), EC 3.5.1.49
   formamide + H2O ⇌ NH4(+) + formate  (intracellular)
   Genes: Mycch_2299

3. L-Asparagine amidohydrolase (MNXR842_i), EC 3.5.1.1, 3.5.1.38, 3.5.5.4
   NH4(+) + L-aspartate(1-) ⇌ L-asparagine zwitterion + H2O  (intracellular)
   Genes: Mycch_2495 or Mycch_2017 or Mycch_3204 or Mycch_4354

4. L-aspartate:ammonia ligase (AMP-forming) (MNXR844_i), EC 6.3.1.1, 6.3.5.4
   H(+) + diphosphate(3-) + AMP + L-asparagine zwitterion ⇌ NH4(+) + ATP + L-aspartate(1-)  (intracellular)
   Genes: Mycch_2017 or Mycch_2495 or Mycch_3204 or Mycch_4354

Genes: Mycch_2495, Mycch_2017, Mycch_3204, Mycch_4354, Mycch_4068, Mycch_3214, Mycch_2299